A KEGG organism pathway
Organism: Aeromonas hydrophila ML09-119 (Prokaryotes > Bacteria > other Gammaproteobacteria > Aeromonas) (part 1 of 9)
The steps and any description are KEGG's general ones. This genome's genes are matched to them by orthology.

## Reaction sequence 1
(1) Acetyl-[acyl-carrier protein] + Malonyl-[acyl-carrier protein] <=> Acetoacetyl-[acp]. Acetyl-[acyl-carrier protein] + Malonyl-[acyl-carrier protein] <=> Acetoacetyl-[acp] + CO2 + Acyl-carrier protein (R04355, EC 2.3.1.179, 2.3.1.41). Catalysed by 3-oxoacyl-[acyl-carrier-protein] synthase I: AHML_10370, AHML_18075; 3-oxoacyl-[acyl-carrier-protein] synthase II: AHML_11670, AHML_18060.
(2) Acetoacetyl-[acp] <=> (3R)-3-Hydroxybutanoyl-[acyl-carrier protein]. (3R)-3-Hydroxybutanoyl-[acyl-carrier protein] + NADP+ <=> Acetoacetyl-[acp] + NADPH + H+ (R04533, EC 1.1.1.100). Catalysed by 3-oxoacyl-[acyl-carrier protein] reductase: AHML_11680, fabG (AHML_12670), fabG (AHML_18065).
(3) (3R)-3-Hydroxybutanoyl-[acyl-carrier protein] <=> But-2-enoyl-[acyl-carrier protein]. (3R)-3-Hydroxybutanoyl-[acyl-carrier protein] <=> But-2-enoyl-[acyl-carrier protein] + H2O (R04428, EC 4.2.1.59). Catalysed by 3-hydroxyacyl-[acyl-carrier protein] dehydratase / trans-2-decenoyl-[acyl-carrier protein] isomerase: AHML_11535; 3-hydroxyacyl-[acyl-carrier-protein] dehydratase: fabZ (AHML_06305).
(4) But-2-enoyl-[acyl-carrier protein] <=> Butyryl-[acp]. Butyryl-[acp] + NAD+ <=> But-2-enoyl-[acyl-carrier protein] + NADH + H+ (R04429, EC 1.3.1.9). Catalysed by enoyl-[acyl-carrier protein] reductase / trans-2-enoyl-CoA reductase (NAD+): AHML_00240, AHML_13955.
(5) Butyryl-[acp] + Malonyl-[acyl-carrier protein] <=> 3-Oxohexanoyl-[acp]. Butyryl-[acp] + Malonyl-[acyl-carrier protein] <=> 3-Oxohexanoyl-[acp] + CO2 + Acyl-carrier protein (R04952, EC 2.3.1.179, 2.3.1.41). Catalysed by 3-oxoacyl-[acyl-carrier-protein] synthase I: AHML_10370, AHML_18075; 3-oxoacyl-[acyl-carrier-protein] synthase II: AHML_11670, AHML_18060.
(6) 3-Oxohexanoyl-[acp] <=> (3R)-3-Hydroxyhexanoyl-[acyl-carrier protein]. (3R)-3-Hydroxyhexanoyl-[acyl-carrier protein] + NADP+ <=> 3-Oxohexanoyl-[acp] + NADPH + H+ (R04953, EC 1.1.1.100). Catalysed by 3-oxoacyl-[acyl-carrier protein] reductase: AHML_11680, fabG.
(7) (3R)-3-Hydroxyhexanoyl-[acyl-carrier protein] <=> trans-Hex-2-enoyl-[acp]. (3R)-3-Hydroxyhexanoyl-[acyl-carrier protein] <=> trans-Hex-2-enoyl-[acp] + H2O (R04954, EC 4.2.1.59). Catalysed by 3-hydroxyacyl-[acyl-carrier protein] dehydratase / trans-2-decenoyl-[acyl-carrier protein] isomerase: AHML_11535; 3-hydroxyacyl-[acyl-carrier-protein] dehydratase: fabZ.
(8) trans-Hex-2-enoyl-[acp] <=> Hexanoyl-[acp]. Hexanoyl-[acp] + NAD+ <=> trans-Hex-2-enoyl-[acp] + NADH + H+ (R04955, EC 1.3.1.9). Catalysed by enoyl-[acyl-carrier protein] reductase / trans-2-enoyl-CoA reductase (NAD+): AHML_00240, AHML_13955.
(9) Hexanoyl-[acp] + Malonyl-[acyl-carrier protein] <=> 3-Oxooctanoyl-[acp]. Hexanoyl-[acp] + Malonyl-[acyl-carrier protein] <=> 3-Oxooctanoyl-[acp] + CO2 + Acyl-carrier protein (R04957, EC 2.3.1.179, 2.3.1.41). Catalysed by 3-oxoacyl-[acyl-carrier-protein] synthase I: AHML_10370, AHML_18075; 3-oxoacyl-[acyl-carrier-protein] synthase II: AHML_11670, AHML_18060.
(10) 3-Oxooctanoyl-[acp] <=> (3R)-3-Hydroxyoctanoyl-[acyl-carrier protein]. (3R)-3-Hydroxyoctanoyl-[acyl-carrier protein] + NADP+ <=> 3-Oxooctanoyl-[acp] + NADPH + H+ (R04536, EC 1.1.1.100). Catalysed by 3-oxoacyl-[acyl-carrier protein] reductase: AHML_11680, fabG.
(11) (3R)-3-Hydroxyoctanoyl-[acyl-carrier protein] <=> trans-Oct-2-enoyl-[acp]. (3R)-3-Hydroxyoctanoyl-[acyl-carrier protein] <=> trans-Oct-2-enoyl-[acp] + H2O (R04537, EC 4.2.1.59). Catalysed by 3-hydroxyacyl-[acyl-carrier protein] dehydratase / trans-2-decenoyl-[acyl-carrier protein] isomerase: AHML_11535; 3-hydroxyacyl-[acyl-carrier-protein] dehydratase: fabZ.
(12) trans-Oct-2-enoyl-[acp] <=> Octanoyl-[acp]. Octanoyl-[acp] + NAD+ <=> trans-Oct-2-enoyl-[acp] + NADH + H+ (R04958, EC 1.3.1.9). Catalysed by enoyl-[acyl-carrier protein] reductase / trans-2-enoyl-CoA reductase (NAD+): AHML_00240, AHML_13955.
(13) Octanoyl-[acp] + Malonyl-[acyl-carrier protein] <=> 3-Oxodecanoyl-[acp]. Octanoyl-[acp] + Malonyl-[acyl-carrier protein] <=> 3-Oxodecanoyl-[acp] + CO2 + Acyl-carrier protein (R04960, EC 2.3.1.179, 2.3.1.41). Catalysed by 3-oxoacyl-[acyl-carrier-protein] synthase I: AHML_10370, AHML_18075; 3-oxoacyl-[acyl-carrier-protein] synthase II: AHML_11670, AHML_18060.
(14) 3-Oxodecanoyl-[acp] <=> (3R)-3-Hydroxydecanoyl-[acyl-carrier protein]. (3R)-3-Hydroxydecanoyl-[acyl-carrier protein] + NADP+ <=> 3-Oxodecanoyl-[acp] + NADPH (R04534, EC 1.1.1.100). Catalysed by 3-oxoacyl-[acyl-carrier protein] reductase: AHML_11680, fabG.
(15) (3R)-3-Hydroxydecanoyl-[acyl-carrier protein] <=> trans-Dec-2-enoyl-[acp]. (3R)-3-Hydroxydecanoyl-[acyl-carrier protein] <=> trans-Dec-2-enoyl-[acp] + H2O (R04535, EC 4.2.1.59). Catalysed by 3-hydroxyacyl-[acyl-carrier protein] dehydratase / trans-2-decenoyl-[acyl-carrier protein] isomerase: AHML_11535; 3-hydroxyacyl-[acyl-carrier-protein] dehydratase: fabZ.
(16) trans-Dec-2-enoyl-[acp] <=> Decanoyl-[acp]. Decanoyl-[acp] + NAD+ <=> trans-Dec-2-enoyl-[acp] + NADH + H+ (R04961, EC 1.3.1.9). Catalysed by enoyl-[acyl-carrier protein] reductase / trans-2-enoyl-CoA reductase (NAD+): AHML_00240, AHML_13955.
(17) Decanoyl-[acp] + Malonyl-[acyl-carrier protein] <=> 3-Oxododecanoyl-[acp]. Decanoyl-[acp] + Malonyl-[acyl-carrier protein] <=> 3-Oxododecanoyl-[acp] + CO2 + Acyl-carrier protein (R04963, EC 2.3.1.179, 2.3.1.41). Catalysed by 3-oxoacyl-[acyl-carrier-protein] synthase I: AHML_10370, AHML_18075; 3-oxoacyl-[acyl-carrier-protein] synthase II: AHML_11670, AHML_18060.
(18) 3-Oxododecanoyl-[acp] <=> (3R)-3-Hydroxydodecanoyl-[acyl-carrier protein]. (3R)-3-Hydroxydodecanoyl-[acyl-carrier protein] + NADP+ <=> 3-Oxododecanoyl-[acp] + NADPH + H+ (R04964, EC 1.1.1.100). Catalysed by 3-oxoacyl-[acyl-carrier protein] reductase: AHML_11680, fabG.
(19) (3R)-3-Hydroxydodecanoyl-[acyl-carrier protein] <=> trans-Dodec-2-enoyl-[acp]. (3R)-3-Hydroxydodecanoyl-[acyl-carrier protein] <=> trans-Dodec-2-enoyl-[acp] + H2O (R04965, EC 4.2.1.59). Catalysed by 3-hydroxyacyl-[acyl-carrier protein] dehydratase / trans-2-decenoyl-[acyl-carrier protein] isomerase: AHML_11535; 3-hydroxyacyl-[acyl-carrier-protein] dehydratase: fabZ.
(20) trans-Dodec-2-enoyl-[acp] <=> Dodecanoyl-[acyl-carrier protein]. Dodecanoyl-[acyl-carrier protein] + NAD+ <=> trans-Dodec-2-enoyl-[acp] + NADH + H+ (R04724, EC 1.3.1.9). Catalysed by enoyl-[acyl-carrier protein] reductase / trans-2-enoyl-CoA reductase (NAD+): AHML_00240, AHML_13955.
(21) Dodecanoyl-[acyl-carrier protein] + Malonyl-[acyl-carrier protein] <=> 3-Oxotetradecanoyl-[acp]. Dodecanoyl-[acyl-carrier protein] + Malonyl-[acyl-carrier protein] <=> 3-Oxotetradecanoyl-[acp] + CO2 + Acyl-carrier protein (R04726, EC 2.3.1.179, 2.3.1.41). Catalysed by 3-oxoacyl-[acyl-carrier-protein] synthase I: AHML_10370, AHML_18075; 3-oxoacyl-[acyl-carrier-protein] synthase II: AHML_11670, AHML_18060.
(22) 3-Oxotetradecanoyl-[acp] <=> (3R)-3-Hydroxytetradecanoyl-[acyl-carrier protein]. (3R)-3-Hydroxytetradecanoyl-[acyl-carrier protein] + NADP+ <=> 3-Oxotetradecanoyl-[acp] + NADPH + H+ (R04566, EC 1.1.1.100). Catalysed by 3-oxoacyl-[acyl-carrier protein] reductase: AHML_11680, fabG.
(23) (3R)-3-Hydroxytetradecanoyl-[acyl-carrier protein] <=> trans-Tetradec-2-enoyl-[acp]. (3R)-3-Hydroxytetradecanoyl-[acyl-carrier protein] <=> trans-Tetradec-2-enoyl-[acp] + H2O (R04568, EC 4.2.1.59). Catalysed by 3-hydroxyacyl-[acyl-carrier protein] dehydratase / trans-2-decenoyl-[acyl-carrier protein] isomerase: AHML_11535; 3-hydroxyacyl-[acyl-carrier-protein] dehydratase: fabZ.
(24) trans-Tetradec-2-enoyl-[acp] <=> Tetradecanoyl-[acp]. Tetradecanoyl-[acp] + NAD+ <=> trans-Tetradec-2-enoyl-[acp] + NADH + H+ (R04966, EC 1.3.1.9). Catalysed by enoyl-[acyl-carrier protein] reductase / trans-2-enoyl-CoA reductase (NAD+): AHML_00240, AHML_13955.
(25) Tetradecanoyl-[acp] + Malonyl-[acyl-carrier protein] <=> 3-Oxohexadecanoyl-[acp]. Tetradecanoyl-[acp] + Malonyl-[acyl-carrier protein] <=> 3-Oxohexadecanoyl-[acp] + CO2 + Acyl-carrier protein (R04968, EC 2.3.1.179, 2.3.1.41). Catalysed by 3-oxoacyl-[acyl-carrier-protein] synthase I: AHML_10370, AHML_18075; 3-oxoacyl-[acyl-carrier-protein] synthase II: AHML_11670, AHML_18060.
(26) 3-Oxohexadecanoyl-[acp] <=> (3R)-3-Hydroxypalmitoyl-[acyl-carrier protein]. (3R)-3-Hydroxypalmitoyl-[acyl-carrier protein] + NADP+ <=> 3-Oxohexadecanoyl-[acp] + NADPH + H+ (R04543, EC 1.1.1.100). Catalysed by 3-oxoacyl-[acyl-carrier protein] reductase: AHML_11680, fabG.
(27) (3R)-3-Hydroxypalmitoyl-[acyl-carrier protein] <=> trans-Hexadec-2-enoyl-[acp]. (3R)-3-Hydroxypalmitoyl-[acyl-carrier protein] <=> trans-Hexadec-2-enoyl-[acp] + H2O (R04544, EC 4.2.1.59). Catalysed by 3-hydroxyacyl-[acyl-carrier protein] dehydratase / trans-2-decenoyl-[acyl-carrier protein] isomerase: AHML_11535; 3-hydroxyacyl-[acyl-carrier-protein] dehydratase: fabZ.
(28) trans-Hexadec-2-enoyl-[acp] <=> Hexadecanoyl-[acp]. Hexadecanoyl-[acp] + NAD+ <=> trans-Hexadec-2-enoyl-[acp] + NADH + H+ (R04969, EC 1.3.1.9). Catalysed by enoyl-[acyl-carrier protein] reductase / trans-2-enoyl-CoA reductase (NAD+): AHML_00240, AHML_13955.

## Reaction sequence 2 (genes listed for only part of it)
(1) Palmitoyl-CoA <=> trans-Hexadec-2-enoyl-CoA. Palmitoyl-CoA + FAD <=> trans-Hexadec-2-enoyl-CoA + FADH2 (R01279, EC 1.3.99.-). Catalysed by acyl-CoA dehydrogenase: AHML_07305, fadE (AHML_08690).
(2) trans-Hexadec-2-enoyl-CoA <=> (S)-3-Hydroxyhexadecanoyl-CoA. (S)-3-Hydroxyhexadecanoyl-CoA <=> trans-Hexadec-2-enoyl-CoA + H2O (R04738, EC 4.2.1.17). Catalysed by 3-hydroxyacyl-CoA dehydrogenase / enoyl-CoA hydratase / 3-hydroxybutyryl-CoA epimerase: fadJ (AHML_12260); 3-hydroxyacyl-CoA dehydrogenase / enoyl-CoA hydratase / 3-hydroxybutyryl-CoA epimerase / enoyl-CoA isomerase: fadB (AHML_00740).
(3) (S)-3-Hydroxyhexadecanoyl-CoA <=> 3-Oxopalmitoyl-CoA. (S)-3-Hydroxyhexadecanoyl-CoA + NAD+ <=> 3-Oxopalmitoyl-CoA + NADH + H+ (R04737, EC 1.1.1.35). Catalysed by 3-hydroxyacyl-CoA dehydrogenase / enoyl-CoA hydratase / 3-hydroxybutyryl-CoA epimerase: fadJ; 3-hydroxyacyl-CoA dehydrogenase / enoyl-CoA hydratase / 3-hydroxybutyryl-CoA epimerase / enoyl-CoA isomerase: fadB.
(4) 3-Oxopalmitoyl-CoA <=> Tetradecanoyl-CoA + Acetyl-CoA. Tetradecanoyl-CoA + Acetyl-CoA <=> CoA + 3-Oxopalmitoyl-CoA (R03991, EC 2.3.1.16). Catalysed by acetyl-CoA acyltransferase: fadA (AHML_00735), fadI (AHML_12265).
(5) Tetradecanoyl-CoA <=> trans-Tetradec-2-enoyl-CoA. Tetradecanoyl-CoA + FAD <=> trans-Tetradec-2-enoyl-CoA + FADH2 (R03990, EC 1.3.99.-). Catalysed by acyl-CoA dehydrogenase: AHML_07305, fadE.
(6) trans-Tetradec-2-enoyl-CoA <=> (S)-3-Hydroxytetradecanoyl-CoA. (S)-3-Hydroxytetradecanoyl-CoA <=> trans-Tetradec-2-enoyl-CoA + H2O (R04740, EC 4.2.1.17). Catalysed by 3-hydroxyacyl-CoA dehydrogenase / enoyl-CoA hydratase / 3-hydroxybutyryl-CoA epimerase: fadJ; 3-hydroxyacyl-CoA dehydrogenase / enoyl-CoA hydratase / 3-hydroxybutyryl-CoA epimerase / enoyl-CoA isomerase: fadB.
(7) (S)-3-Hydroxytetradecanoyl-CoA <=> 3-Oxotetradecanoyl-CoA. (S)-3-Hydroxytetradecanoyl-CoA + NAD+ <=> 3-Oxotetradecanoyl-CoA + NADH (R04739, EC 1.1.1.35). Catalysed by 3-hydroxyacyl-CoA dehydrogenase / enoyl-CoA hydratase / 3-hydroxybutyryl-CoA epimerase: fadJ; 3-hydroxyacyl-CoA dehydrogenase / enoyl-CoA hydratase / 3-hydroxybutyryl-CoA epimerase / enoyl-CoA isomerase: fadB.
(8) 3-Oxotetradecanoyl-CoA <=> Lauroyl-CoA + Acetyl-CoA. Lauroyl-CoA + Acetyl-CoA <=> CoA + 3-Oxotetradecanoyl-CoA (R03858, EC 2.3.1.16). Catalysed by acetyl-CoA acyltransferase: fadA, fadI.
(9) Lauroyl-CoA <=> 2-trans-Dodecenoyl-CoA. Lauroyl-CoA + FAD <=> 2-trans-Dodecenoyl-CoA + FADH2 (R03857, EC 1.3.99.-). Catalysed by acyl-CoA dehydrogenase: AHML_07305, fadE.
(10) 2-trans-Dodecenoyl-CoA <=> (S)-3-Hydroxydodecanoyl-CoA. (S)-3-Hydroxydodecanoyl-CoA <=> 2-trans-Dodecenoyl-CoA + H2O (R04170, EC 4.2.1.17). Catalysed by 3-hydroxyacyl-CoA dehydrogenase / enoyl-CoA hydratase / 3-hydroxybutyryl-CoA epimerase: fadJ; 3-hydroxyacyl-CoA dehydrogenase / enoyl-CoA hydratase / 3-hydroxybutyryl-CoA epimerase / enoyl-CoA isomerase: fadB.
(11) (S)-3-Hydroxydodecanoyl-CoA <=> 3-Oxododecanoyl-CoA. (S)-3-Hydroxydodecanoyl-CoA + NAD+ <=> 3-Oxododecanoyl-CoA + NADH + H+ (R04741, EC 1.1.1.35). Catalysed by 3-hydroxyacyl-CoA dehydrogenase / enoyl-CoA hydratase / 3-hydroxybutyryl-CoA epimerase: fadJ; 3-hydroxyacyl-CoA dehydrogenase / enoyl-CoA hydratase / 3-hydroxybutyryl-CoA epimerase / enoyl-CoA isomerase: fadB.
(12) 3-Oxododecanoyl-CoA <=> Decanoyl-CoA + Acetyl-CoA. Decanoyl-CoA + Acetyl-CoA <=> CoA + 3-Oxododecanoyl-CoA (R04742, EC 2.3.1.16). Catalysed by acetyl-CoA acyltransferase: fadA, fadI.
(13) Decanoyl-CoA <=> trans-Dec-2-enoyl-CoA. Decanoyl-CoA + FAD <=> trans-Dec-2-enoyl-CoA + FADH2 (R04754, EC 1.3.99.-). Catalysed by acyl-CoA dehydrogenase: AHML_07305, fadE.
(14) trans-Dec-2-enoyl-CoA <=> (S)-Hydroxydecanoyl-CoA. (S)-Hydroxydecanoyl-CoA <=> trans-Dec-2-enoyl-CoA + H2O (R04744, EC 4.2.1.17). Catalysed by 3-hydroxyacyl-CoA dehydrogenase / enoyl-CoA hydratase / 3-hydroxybutyryl-CoA epimerase: fadJ; 3-hydroxyacyl-CoA dehydrogenase / enoyl-CoA hydratase / 3-hydroxybutyryl-CoA epimerase / enoyl-CoA isomerase: fadB.
(15) (S)-Hydroxydecanoyl-CoA <=> 3-Oxodecanoyl-CoA. Reaction R04743. No gene is listed for this step.
(16) 3-Oxodecanoyl-CoA <=> Octanoyl-CoA + Acetyl-CoA. Octanoyl-CoA + Acetyl-CoA <=> CoA + 3-Oxodecanoyl-CoA (R03778, EC 2.3.1.16). Catalysed by acetyl-CoA acyltransferase: fadA, fadI.
(17) Octanoyl-CoA <=> trans-Oct-2-enoyl-CoA. Octanoyl-CoA + FAD <=> trans-Oct-2-enoyl-CoA + FADH2 (R03777, EC 1.3.99.-). Catalysed by acyl-CoA dehydrogenase: AHML_07305, fadE.
(18) trans-Oct-2-enoyl-CoA <=> (S)-3-Hydroxyoctanoyl-CoA. (S)-3-Hydroxyoctanoyl-CoA <=> trans-Oct-2-enoyl-CoA + H2O (R04746, EC 4.2.1.17). Catalysed by 3-hydroxyacyl-CoA dehydrogenase / enoyl-CoA hydratase / 3-hydroxybutyryl-CoA epimerase: fadJ; 3-hydroxyacyl-CoA dehydrogenase / enoyl-CoA hydratase / 3-hydroxybutyryl-CoA epimerase / enoyl-CoA isomerase: fadB.
(19) (S)-3-Hydroxyoctanoyl-CoA <=> 3-Oxooctanoyl-CoA. (S)-3-Hydroxyoctanoyl-CoA + NAD+ <=> 3-Oxooctanoyl-CoA + NADH + H+ (R04745, EC 1.1.1.35). Catalysed by 3-hydroxyacyl-CoA dehydrogenase / enoyl-CoA hydratase / 3-hydroxybutyryl-CoA epimerase: fadJ; 3-hydroxyacyl-CoA dehydrogenase / enoyl-CoA hydratase / 3-hydroxybutyryl-CoA epimerase / enoyl-CoA isomerase: fadB.
(20) 3-Oxooctanoyl-CoA <=> Hexanoyl-CoA + Acetyl-CoA. Hexanoyl-CoA + Acetyl-CoA <=> CoA + 3-Oxooctanoyl-CoA (R04747, EC 2.3.1.16). Catalysed by acetyl-CoA acyltransferase: fadA, fadI.
(21) Hexanoyl-CoA <=> trans-Hex-2-enoyl-CoA. Hexanoyl-CoA + FAD <=> trans-Hex-2-enoyl-CoA + FADH2 (R04751, EC 1.3.99.-). Catalysed by acyl-CoA dehydrogenase: AHML_07305, fadE.
(22) trans-Hex-2-enoyl-CoA <=> (S)-Hydroxyhexanoyl-CoA. (S)-Hydroxyhexanoyl-CoA <=> trans-Hex-2-enoyl-CoA + H2O (R04749, EC 4.2.1.17). Catalysed by 3-hydroxyacyl-CoA dehydrogenase / enoyl-CoA hydratase / 3-hydroxybutyryl-CoA epimerase: fadJ; 3-hydroxyacyl-CoA dehydrogenase / enoyl-CoA hydratase / 3-hydroxybutyryl-CoA epimerase / enoyl-CoA isomerase: fadB.
(23) (S)-Hydroxyhexanoyl-CoA <=> 3-Oxohexanoyl-CoA. (S)-Hydroxyhexanoyl-CoA + NAD+ <=> 3-Oxohexanoyl-CoA + NADH + H+ (R04748, EC 1.1.1.35). Catalysed by 3-hydroxyacyl-CoA dehydrogenase / enoyl-CoA hydratase / 3-hydroxybutyryl-CoA epimerase: fadJ; 3-hydroxyacyl-CoA dehydrogenase / enoyl-CoA hydratase / 3-hydroxybutyryl-CoA epimerase / enoyl-CoA isomerase: fadB.
(24) 3-Oxohexanoyl-CoA <=> Butanoyl-CoA + Acetyl-CoA. Acetyl-CoA + Butanoyl-CoA <=> CoA + 3-Oxohexanoyl-CoA (R01177, EC 2.3.1.16, 2.3.1.9). Catalysed by acetyl-CoA C-acetyltransferase: AHML_12330; acetyl-CoA acyltransferase: fadA, fadI.
(25) Butanoyl-CoA <=> Crotonoyl-CoA. Butanoyl-CoA + FAD <=> FADH2 + Crotonoyl-CoA (R01175, EC 1.3.99.-). Catalysed by acyl-CoA dehydrogenase: AHML_07305, fadE.
(26) Crotonoyl-CoA <=> (S)-3-Hydroxybutanoyl-CoA. (S)-3-Hydroxybutanoyl-CoA <=> Crotonoyl-CoA + H2O (R03026, EC 4.2.1.17). Catalysed by 3-hydroxyacyl-CoA dehydrogenase / enoyl-CoA hydratase / 3-hydroxybutyryl-CoA epimerase: fadJ; 3-hydroxyacyl-CoA dehydrogenase / enoyl-CoA hydratase / 3-hydroxybutyryl-CoA epimerase / enoyl-CoA isomerase: fadB.
(27) (S)-3-Hydroxybutanoyl-CoA <=> Acetoacetyl-CoA. (S)-3-Hydroxybutanoyl-CoA + NAD+ <=> Acetoacetyl-CoA + NADH + H+ (R01975, EC 1.1.1.35). Catalysed by 3-hydroxyacyl-CoA dehydrogenase / enoyl-CoA hydratase / 3-hydroxybutyryl-CoA epimerase: fadJ; 3-hydroxyacyl-CoA dehydrogenase / enoyl-CoA hydratase / 3-hydroxybutyryl-CoA epimerase / enoyl-CoA isomerase: fadB.
(28) Acetoacetyl-CoA <=> Acetyl-CoA. 2 Acetyl-CoA <=> CoA + Acetoacetyl-CoA (R00238, EC 2.3.1.16, 2.3.1.9). Catalysed by acetyl-CoA C-acetyltransferase: AHML_12330; acetyl-CoA acyltransferase: fadA, fadI.

## Reaction sequence 3 (genes listed for only part of it)
(1) GTP <=> Formamidopyrimidine nucleoside triphosphate. GTP + H2O <=> Formamidopyrimidine nucleoside triphosphate (R00428, EC 3.5.4.16). Catalysed by GTP cyclohydrolase IA: folE (AHML_08830).
(2) Formamidopyrimidine nucleoside triphosphate <=> 2,5-Diaminopyrimidine nucleoside triphosphate. Formamidopyrimidine nucleoside triphosphate + H2O <=> 2,5-Diaminopyrimidine nucleoside triphosphate + Formate (R05046, EC 3.5.4.16). Catalysed by GTP cyclohydrolase IA: folE.
(3) 2,5-Diaminopyrimidine nucleoside triphosphate <=> 2,5-Diamino-6-(5'-triphosphoryl-3',4'-trihydroxy-2'-oxopentyl)-amino-4-oxopyrimidine (R05048, EC 3.5.4.16). Catalysed by GTP cyclohydrolase IA: folE.
(4) 2,5-Diamino-6-(5'-triphosphoryl-3',4'-trihydroxy-2'-oxopentyl)-amino-4-oxopyrimidine <=> 7,8-Dihydroneopterin 3'-triphosphate. 7,8-Dihydroneopterin 3'-triphosphate + H2O <=> 2,5-Diamino-6-(5'-triphosphoryl-3',4'-trihydroxy-2'-oxopentyl)-amino-4-oxopyrimidine (R04639, EC 3.5.4.16). Catalysed by GTP cyclohydrolase IA: folE.
(5) 7,8-Dihydroneopterin 3'-triphosphate <=> Dihydroneopterin phosphate. 7,8-Dihydroneopterin 3'-triphosphate + H2O <=> Dihydroneopterin phosphate + Diphosphate (R04638, EC 3.6.1.67). Catalysed by dihydroneopterin triphosphate diphosphatase: AHML_10610.
(6) Dihydroneopterin phosphate <=> 7,8-Dihydroneopterin. Reaction R04621. No gene is listed for this step.
- Alternative to steps 5-6: 7,8-Dihydroneopterin 3'-triphosphate <=> 7,8-Dihydroneopterin. 7,8-Dihydroneopterin 3'-triphosphate + 3 H2O <=> 7,8-Dihydroneopterin + 3 Orthophosphate (R04620, EC 3.1.3.1). Catalysed by alkaline phosphatase: AHML_15055, AHML_15060.
(7) 7,8-Dihydroneopterin <=> 6-(Hydroxymethyl)-7,8-dihydropterin. 7,8-Dihydroneopterin <=> Glycolaldehyde + 6-(Hydroxymethyl)-7,8-dihydropterin (R03504, EC 4.1.2.25). Catalysed by 7,8-dihydroneopterin aldolase/epimerase/oxygenase: AHML_20375.
(8) 6-(Hydroxymethyl)-7,8-dihydropterin <=> 6-Hydroxymethyl-7,8-dihydropterin diphosphate. ATP + 6-(Hydroxymethyl)-7,8-dihydropterin <=> AMP + 6-Hydroxymethyl-7,8-dihydropterin diphosphate (R03503, EC 2.7.6.3). Catalysed by 2-amino-4-hydroxy-6-hydroxymethyldihydropteridine diphosphokinase: AHML_18725, AHML_20380, AHML_21410.
(9) From the product of step 7: 6-(Hydroxymethyl)-7,8-dihydropterin <=> Dihydropteroate. 6-(Hydroxymethyl)-7,8-dihydropterin + 4-Aminobenzoate <=> Dihydropteroate + H2O (R03066, EC 2.5.1.15). Catalysed by dihydropteroate synthase: AHML_17690.
(10) From the product of step 8: 6-Hydroxymethyl-7,8-dihydropterin diphosphate <=> Dihydropteroate. 6-Hydroxymethyl-7,8-dihydropterin diphosphate + 4-Aminobenzoate <=> Diphosphate + Dihydropteroate (R03067, EC 2.5.1.15). Catalysed by dihydropteroate synthase: AHML_17690.
(11) Dihydropteroate <=> Dihydrofolate. ATP + Dihydropteroate + L-Glutamate <=> ADP + Orthophosphate + Dihydrofolate (R02237, EC 6.3.2.12, 6.3.2.17). Catalysed by dihydrofolate synthase / folylpolyglutamate synthase: AHML_14195.
(12) Dihydrofolate <=> Tetrahydrofolate. Tetrahydrofolate + NAD+ <=> Dihydrofolate + NADH + H+ (R00936, EC 1.5.1.3). Catalysed by dihydrofolate reductase: AHML_18030; dihydromonapterin reductase / dihydrofolate reductase: AHML_21415. Alternatively: Tetrahydrofolate + NADP+ <=> Dihydrofolate + NADPH + H+ (R00939, EC 1.5.1.3). Catalysed by dihydrofolate reductase: AHML_18030; dihydromonapterin reductase / dihydrofolate reductase: AHML_21415.

## Reaction sequence 4
(1) Acetyl-CoA + Oxaloacetate <=> Citrate. Citrate + CoA <=> Acetyl-CoA + H2O + Oxaloacetate (R00351, EC 2.3.3.1, 2.3.3.5). Catalysed by citrate synthase: AHML_10385; 2-methylcitrate synthase: AHML_11605.
(2) Citrate <=> Isocitrate. Citrate <=> cis-Aconitate + H2O (R01325, EC 4.2.1.3). Catalysed by aconitate hydratase 2 / 2-methylisocitrate dehydratase: AHML_20430. Then: Isocitrate <=> cis-Aconitate + H2O (R01900, EC 4.2.1.3). Catalysed by aconitate hydratase 2 / 2-methylisocitrate dehydratase: AHML_20430. Alternatively: Citrate <=> Isocitrate (R01324, EC 4.2.1.3). Catalysed by aconitate hydratase 2 / 2-methylisocitrate dehydratase: AHML_20430.
(3) Isocitrate <=> 2-Oxoglutarate. Isocitrate + NADP+ <=> Oxalosuccinate + NADPH + H+ (R01899, EC 1.1.1.42). Catalysed by isocitrate dehydrogenase: AHML_07765. Then: Oxalosuccinate <=> 2-Oxoglutarate + CO2 (R00268, EC 1.1.1.42). Catalysed by isocitrate dehydrogenase: AHML_07765. Alternatively: Isocitrate + NADP+ <=> 2-Oxoglutarate + CO2 + NADPH + H+ (R00267, EC 1.1.1.42). Catalysed by isocitrate dehydrogenase: AHML_07765. Alternatively: Isocitrate + NAD+ <=> 2-Oxoglutarate + CO2 + NADH + H+ (R00709, EC 1.1.1.41). Catalysed by isocitrate dehydrogenase (NAD+): AHML_06140.
(4) 2-Oxoglutarate + Enzyme N6-(lipoyl)lysine => [Dihydrolipoyllysine-residue succinyltransferase] S-succinyldihydrolipoyllysine. 2-Oxoglutarate + Thiamin diphosphate <=> 3-Carboxy-1-hydroxypropyl-ThPP + CO2 (R00621, EC 1.2.4.2). Catalysed by 2-oxoglutarate dehydrogenase E1 component: sucA (AHML_10415). Then: 3-Carboxy-1-hydroxypropyl-ThPP + Enzyme N6-(lipoyl)lysine <=> [Dihydrolipoyllysine-residue succinyltransferase] S-succinyldihydrolipoyllysine + Thiamin diphosphate (R03316, EC 1.2.4.2). Catalysed by 2-oxoglutarate dehydrogenase E1 component: sucA. Alternatively: 2-Oxoglutarate + Enzyme N6-(lipoyl)lysine <=> [Dihydrolipoyllysine-residue succinyltransferase] S-succinyldihydrolipoyllysine + CO2 (R01700, EC 1.2.4.2). Catalysed by 2-oxoglutarate dehydrogenase E1 component: sucA.
(5) [Dihydrolipoyllysine-residue succinyltransferase] S-succinyldihydrolipoyllysine => Succinyl-CoA + Enzyme N6-(dihydrolipoyl)lysine. Succinyl-CoA + Enzyme N6-(dihydrolipoyl)lysine <=> CoA + [Dihydrolipoyllysine-residue succinyltransferase] S-succinyldihydrolipoyllysine (R02570, EC 2.3.1.61). Catalysed by 2-oxoglutarate dehydrogenase E2 component (dihydrolipoamide succinyltransferase): AHML_10420.
(6) Enzyme N6-(dihydrolipoyl)lysine <=> Enzyme N6-(lipoyl)lysine. Enzyme N6-(dihydrolipoyl)lysine + NAD+ <=> Enzyme N6-(lipoyl)lysine + NADH + H+ (R07618, EC 1.8.1.4). Catalysed by dihydrolipoyl dehydrogenase: AHML_20460.
(7) Succinyl-CoA <=> Succinate. ATP + Succinate + CoA <=> ADP + Orthophosphate + Succinyl-CoA (R00405, EC 6.2.1.5). Catalysed by succinyl-CoA synthetase alpha subunit: AHML_10430; succinyl-CoA synthetase beta subunit: sucC (AHML_10425).
(8) Succinate <=> Fumarate. Quinone + Succinate <=> Hydroquinone + Fumarate (R02164, EC 1.3.5.1). Catalysed by succinate dehydrogenase flavoprotein subunit: sdhA (AHML_10405); succinate dehydrogenase iron-sulfur subunit: AHML_10410; succinate dehydrogenase cytochrome b subunit: sdhC (AHML_10395); succinate dehydrogenase membrane anchor subunit: AHML_10400; succinate dehydrogenase flavoprotein subunit: AHML_17190; succinate dehydrogenase iron-sulfur subunit: AHML_17195; succinate dehydrogenase subunit C: AHML_17200; succinate dehydrogenase subunit D: AHML_17205.
(9) Fumarate <=> (S)-Malate. (S)-Malate <=> Fumarate + H2O (R01082, EC 4.2.1.2). Catalysed by fumarate hydratase, class I: AHML_10795; fumarate hydratase, class II: fumC (AHML_17610).
(10) (S)-Malate <=> Oxaloacetate. (S)-Malate + NAD+ <=> Oxaloacetate + NADH + H+ (R00342, EC 1.1.1.37). Catalysed by malate dehydrogenase: AHML_03385.

## Reaction sequence 5
(1) 5-Phospho-alpha-D-ribose 1-diphosphate + L-Glutamine <=> 5-Phosphoribosylamine. 5-Phosphoribosylamine + Diphosphate + L-Glutamate <=> L-Glutamine + 5-Phospho-alpha-D-ribose 1-diphosphate + H2O (R01072, EC 2.4.2.14). Catalysed by amidophosphoribosyltransferase: AHML_10125.
(2) 5-Phosphoribosylamine <=> 5'-Phosphoribosylglycinamide. ATP + 5-Phosphoribosylamine + Glycine <=> ADP + Orthophosphate + 5'-Phosphoribosylglycinamide (R04144, EC 6.3.4.13). Catalysed by phosphoribosylamine---glycine ligase: AHML_04280.
(3) 5'-Phosphoribosylglycinamide <=> 5'-Phosphoribosyl-N-formylglycinamide. 10-Formyltetrahydrofolate + 5'-Phosphoribosylglycinamide <=> Tetrahydrofolate + 5'-Phosphoribosyl-N-formylglycinamide (R04325, EC 2.1.2.2). Catalysed by phosphoribosylglycinamide formyltransferase 1: purN (AHML_15205). Alternatively: Formate + ATP + 5'-Phosphoribosylglycinamide <=> ADP + Orthophosphate + 5'-Phosphoribosyl-N-formylglycinamide (R06974, EC 6.3.1.21). Catalysed by phosphoribosylglycinamide formyltransferase 2: AHML_12440.
(4) 5'-Phosphoribosyl-N-formylglycinamide <=> 2-(Formamido)-N1-(5'-phosphoribosyl)acetamidine. ATP + 5'-Phosphoribosyl-N-formylglycinamide + L-Glutamine + H2O <=> ADP + Orthophosphate + 2-(Formamido)-N1-(5'-phosphoribosyl)acetamidine + L-Glutamate (R04463, EC 6.3.5.3). Catalysed by phosphoribosylformylglycinamidine synthase: AHML_09740.
(5) 2-(Formamido)-N1-(5'-phosphoribosyl)acetamidine <=> Aminoimidazole ribotide. ATP + 2-(Formamido)-N1-(5'-phosphoribosyl)acetamidine <=> ADP + Orthophosphate + Aminoimidazole ribotide (R04208, EC 6.3.3.1). Catalysed by phosphoribosylformylglycinamidine cyclo-ligase: AHML_15200.
(6) Aminoimidazole ribotide <=> 5-Carboxyamino-1-(5-phospho-D-ribosyl)imidazole. ATP + Aminoimidazole ribotide + HCO3- <=> ADP + Orthophosphate + 5-Carboxyamino-1-(5-phospho-D-ribosyl)imidazole (R07404, EC 6.3.4.18). Catalysed by 5-(carboxyamino)imidazole ribonucleotide synthase: AHML_00390.
(7) 5-Carboxyamino-1-(5-phospho-D-ribosyl)imidazole <=> 1-(5-Phospho-D-ribosyl)-5-amino-4-imidazolecarboxylate (R07405, EC 5.4.99.18). Catalysed by 5-(carboxyamino)imidazole ribonucleotide mutase: AHML_00395, AHML_01290.
(8) 1-(5-Phospho-D-ribosyl)-5-amino-4-imidazolecarboxylate <=> 1-(5'-Phosphoribosyl)-5-amino-4-(N-succinocarboxamide)-imidazole. ATP + 1-(5-Phospho-D-ribosyl)-5-amino-4-imidazolecarboxylate + L-Aspartate <=> ADP + Orthophosphate + 1-(5'-Phosphoribosyl)-5-amino-4-(N-succinocarboxamide)-imidazole (R04591, EC 6.3.2.6). Catalysed by phosphoribosylaminoimidazole-succinocarboxamide synthase: AHML_04550.
(9) 1-(5'-Phosphoribosyl)-5-amino-4-(N-succinocarboxamide)-imidazole <=> 1-(5'-Phosphoribosyl)-5-amino-4-imidazolecarboxamide. 1-(5'-Phosphoribosyl)-5-amino-4-(N-succinocarboxamide)-imidazole <=> Fumarate + 1-(5'-Phosphoribosyl)-5-amino-4-imidazolecarboxamide (R04559, EC 4.3.2.2). Catalysed by adenylosuccinate lyase: AHML_07645.
(10) 1-(5'-Phosphoribosyl)-5-amino-4-imidazolecarboxamide <=> 1-(5'-Phosphoribosyl)-5-formamido-4-imidazolecarboxamide. 10-Formyltetrahydrofolate + 1-(5'-Phosphoribosyl)-5-amino-4-imidazolecarboxamide <=> Tetrahydrofolate + 1-(5'-Phosphoribosyl)-5-formamido-4-imidazolecarboxamide (R04560, EC 2.1.2.3). Catalysed by phosphoribosylaminoimidazolecarboxamide formyltransferase / IMP cyclohydrolase: purH (AHML_04285).
(11) 1-(5'-Phosphoribosyl)-5-formamido-4-imidazolecarboxamide <=> IMP. IMP + H2O <=> 1-(5'-Phosphoribosyl)-5-formamido-4-imidazolecarboxamide (R01127, EC 3.5.4.10). Catalysed by phosphoribosylaminoimidazolecarboxamide formyltransferase / IMP cyclohydrolase: purH.

## Reaction sequence 6
(1) Pyruvate <=> (S)-2-Acetolactate. (S)-2-Acetolactate + CO2 <=> 2 Pyruvate (R00226, EC 2.2.1.6). Catalysed by acetolactate synthase I/II/III large subunit: AHML_04500, AHML_06005, AHML_21930; acetolactate synthase I/III small subunit: ilvH (AHML_04505); acetolactate synthase II small subunit: AHML_21925.
(2) (S)-2-Acetolactate <=> 3-Hydroxy-3-methyl-2-oxobutanoic acid (R05071, EC 1.1.1.86). Catalysed by ketol-acid reductoisomerase: AHML_00790.
(3) 3-Hydroxy-3-methyl-2-oxobutanoic acid => (R)-2,3-Dihydroxy-3-methylbutanoate. (R)-2,3-Dihydroxy-3-methylbutanoate + NADP+ <=> 3-Hydroxy-3-methyl-2-oxobutanoic acid + NADPH + H+ (R04440, EC 1.1.1.86). Catalysed by ketol-acid reductoisomerase: AHML_00790.
- Alternative to steps 2-3: (S)-2-Acetolactate => (R)-2,3-Dihydroxy-3-methylbutanoate. (R)-2,3-Dihydroxy-3-methylbutanoate + NADP+ <=> (S)-2-Acetolactate + NADPH + H+ (R04439, EC 1.1.1.86). Catalysed by ketol-acid reductoisomerase: AHML_00790.
(4) (R)-2,3-Dihydroxy-3-methylbutanoate <=> 3-Methyl-2-oxobutanoic acid. (R)-2,3-Dihydroxy-3-methylbutanoate <=> 3-Methyl-2-oxobutanoic acid + H2O (R04441, EC 4.2.1.9). Catalysed by dihydroxy-acid dehydratase: AHML_21915.

This pathway is Metabolic pathways - Aeromonas hydrophila ML09-119.
KEGG pathway ahy01100
Class: Pathway map
